Glycosphingolipid biosynthesis - ganglio series in Enterobacter sp. (strain 638)
Subsystem of Path2Models BMID000000141544, a genome-scale metabolic model of Enterobacter sp. (strain 638). It holds 2 reactions and 1 gene.
The model assigns no subsystems; reactions are grouped by the KEGG pathway of their KEGG reaction, so a group may be only a fragment of its pathway. Arrows are two-way because the pipeline did not curate directions.

1. (N-Acetylneuraminyl)-galactosylglucosylceramide N-acetylgalactosaminyltransferase (MNXR56880_i), EC 2.4.1.165, 2.4.1.92
   H(+) + UDP + beta-D-GalNAc-(1->4)-[alpha-Neu5Ac-(2->3)]-beta-D-Gal-(1->4)-beta-D-Glc-(1<->1')-Cer <-> UDP-N-acetyl-alpha-D-galactosamine + alpha-N-acetylneuraminyl-(2->3)-alpha-D-galactosyl-(1->4)-beta-D-glucosyl-(1<->1)-ceramide  (intracellular)
   Genes: Ent638_0442

2. N-Acetyl-D-galactosaminyl-(N-acetylneuraminyl)-D-galactosyl-D- glucosylceramide N-acetylhexosaminohydrolase (MNXR59672_i), EC 3.2.1.52
   H2O + beta-D-GalNAc-(1->4)-[alpha-Neu5Ac-(2->3)]-beta-D-Gal-(1->4)-beta-D-Glc-(1<->1')-Cer <-> N-acetyl-D-galactosamine + alpha-N-acetylneuraminyl-(2->3)-alpha-D-galactosyl-(1->4)-beta-D-glucosyl-(1<->1)-ceramide  (intracellular)
   Genes: Ent638_0442